# Cardiolipin Biosynthesis CL(8:0/i-13:0/a-17:0/25:0) (SMP0378110)

Organism: Homo sapiens
Category: Metabolite Pathway / Metabolic

## Description
Cardiolipin (CL) is an important component of the inner mitochondrial membrane where it constitutes about 20% of the total lipid composition. It is essential for the optimal function of numerous enzymes that are involved in mitochondrial energy metabolism (Wikipedia). Cardiolipin biosynthesis occurs mainly in the mitochondria, but there also exists an alternative synthesis route for CDP-diacylglycerol that takes place in the endoplasmic reticulum. This second route may supplement this pathway. All membrane-localized enzymes are coloured dark green in the image. First, dihydroxyacetone phosphate (or glycerone phosphate) from glycolysis is used by the cytosolic enzyme glycerol-3-phosphate dehydrogenase [NAD(+)] to synthesize sn-glycerol 3-phosphate. Second, the mitochondrial outer membrane enzyme glycerol-3-phosphate acyltransferase esterifies an acyl-group to the sn-1 position of sn-glycerol 3-phosphate to form 1-acyl-sn-glycerol 3-phosphate (lysophosphatidic acid or LPA). Third, the enzyme 1-acyl-sn-glycerol-3-phosphate acyltransferase converts LPA into phosphatidic acid (PA or 1,2-diacyl-sn-glycerol 3-phosphate) by esterifying an acyl-group to the sn-2 position of the glycerol backbone. PA is then transferred to the inner mitochondrial membrane to continue cardiolipin synthesis. Fourth, magnesium-dependent phosphatidate cytidylyltransferase catalyzes the conversion of PA into CDP-diacylglycerol. Fifth, CDP-diacylglycerol--glycerol-3-phosphate 3-phosphatidyltransferase synthesizes phosphatidylglycerophosphate (PGP). Sixth, phosphatidylglycerophosphatase and protein-tyrosine phosphatase dephosphorylates PGP to form phosphatidylglycerol (PG). Last, cardiolipin synthase catalyzes the synthesis of cardiolipin by transferring a phosphatidyl group from a second CDP-diacylglycerol to PG. It requires a divalent metal cation cofactor.

## Reactions among these elements
1. Dihydroxyacetone phosphate + NADH => Glycerol 3-phosphate + NAD; catalyst: Glycerol-3-phosphate dehydrogenase [NAD(+)], cytoplasmic (GPD1)
2. Octanoyl-CoA + Glycerol 3-phosphate => Coenzyme A + LysoPA(8:0/0:0); catalyst: Glycerol-3-phosphate acyltransferase (GPAM)
3. LysoPA(8:0/0:0) + Isotridecanoyl-CoA => Coenzyme A + PA(8:0/i-13:0); catalyst: 1-Acyl-sn-glycerol-3-phosphate acyltransferase epsilon

## Proteins
Glycerol-3-phosphate dehydrogenase [NAD(+)], cytoplasmic (GPD1, P21695); 1-Acyl-sn-glycerol-3-phosphate acyltransferase epsilon (AGPAT5, Q9NUQ2); Phosphatidate cytidylyltransferase 2 (CDS2, O95674); CDP-diacylglycerol--glycerol-3-phosphate 3-phosphatidyltransferase, mitochondrial (PGS1, Q32NB8); Phosphatidylglycerophosphatase and protein-tyrosine phosphatase 1 (PTPMT1, Q8WUK0); Cardiolipin synthase (CRLS1, Q9UJA2); Glycerol-3-phosphate acyltransferase

## Genes in the diagram
GPAM

## Metabolites
Coenzyme A; Cytidine monophosphate; Cytidine triphosphate; Dihydroxyacetone phosphate; Glycerol 3-phosphate; Hydrogen Ion; Isotridecanoyl-CoA; LysoPA(8:0/0:0); NAD; NADH; Octanoyl-CoA; PA(8:0/i-13:0); PG(16:0/16:0); Phosphate; Pyrophosphate; Water

## References
PMID 16678169, PMID 21173190, PMID 22409430, PMID 16460752, PMID 24549054, PMID 7772607, PMID 14702039, PMID 17974005